glucose degradation (oxidative) in Phenylobacterium zucineum
Subsystem of Phenylobacterium-zucineum (paromita98/RECONSTRUCTION-OF-GENOME-SCALE-METABOLIC-MODEL), a genome-scale metabolic model of Phenylobacterium zucineum. It holds 12 reactions and 1 gene.

1. L-Arabinono-1,5-lactone lactonohydrolase, EC 3.1.1.17
   H2O + L-Arabinono-1,5-lactone -> H+ + L-Arabinonate  (cytosol)

2. L-Gulono-1,4-lactone lactonohydrolase, EC 3.1.1.17
   H2O + L-Gulonolactone <-> H+ + Gulonate  (cytosol)
   KEGG R02933; MetaNetX MNXR100250

3. epsilon-Caprolactone lactonohydrolase, EC 3.1.1.17
   H2O + 2-Oxepanone -> H+ + 6-Hydroxyhexanoate  (cytosol)
   KEGG R03751; MetaNetX MNXR108397

4. L-Dehydroascorbate lactonohydrolase, EC 3.1.1.17
   H2O + Dehydroascorbate -> 2,3-Dioxo-L-gulonate  (cytosol)
   KEGG R04785; MetaNetX MNXR97151

5. D-glucose:ubiquinone oxidoreductase, EC 1.1.5.2
   D-Glucose + Q -> Gluconolactone + QH2  (cytosol)
   Genes: NC_011144_1_1792617_1794992

6. D-Glucono-1,5-lactone lactonohydrolase, EC 3.1.1.17
   H2O + Gluconolactone -> H+ + GLCN  (cytosol)
   KEGG R01519; MetaNetX MNXR107037

7. D-Gluconate:(acceptor) 2-oxidoreductase, EC 1.1.99.3
   H+ + FAD + GLCN -> FADH2 + 2-Dehydro-D-gluconate  (cytosol)
   KEGG R01741; MetaNetX MNXR107149

8. ATP:2-dehydro-D-gluconate 6-phosphate, EC 2.7.1.13
   ATP + 2-Dehydro-D-gluconate -> ADP + 6-Phospho-2-dehydro-D-gluconate  (cytosol)
   KEGG R02658; MetaNetX MNXR94789

9. 6-Phospho-2-dehydro-D-gluconate:NAD+ 2-oxidoreductase, EC 1.1.1.43
   NADH + 6-Phospho-2-dehydro-D-gluconate -> NAD + 6-Phospho-D-gluconate  (cytosol)
   KEGG R02032; MetaNetX MNXR107282

10. 6-phospho-D-gluconate:NADP+ 2-oxidoreductase, EC 1.1.1.43
   NADPH + 6-Phospho-2-dehydro-D-gluconate -> NADP + 6-Phospho-D-gluconate  (cytosol)
   KEGG R02034; MetaNetX MNXR102540

11. D-glucose:ubiquinone oxidoreductase, EC 1.1.5.2
   beta-D-Glucose + Q -> Gluconolactone + QH2  (cytosol)
   Genes: NC_011144_1_1792617_1794992

12. D-glucose:ubiquinone oxidoreductase, EC 1.1.5.2
   Q + ALPHA-D-GLUCOSE -> Gluconolactone + QH2  (cytosol)
   Genes: NC_011144_1_1792617_1794992